AGORA2 Haemophilus influenzae NT127: Drug metabolism
Organism: Haemophilus influenzae NT127
5 reactions and 2 genes.
Reactions are grouped by the subsystem they have in other AGORA2 strains.

1. Chloramphenicol Microbiota nitroreduction
   Chloramphenicol + H+ + NADPH ⇌ H2O + NADP+ + Nitrosochloramphenicol  (cytoplasm)
   Genes: 656913.3.1375.peg

2. Clonazepam Microbiota nitroreduction
   Clonazepam + 3 H+ + 3 NADPH ⇌ 7-Aminoclonazepam + 2 H2O + 3 NADP+  (cytoplasm)
   Genes: 656913.3.1375.peg

3. Cytosine Deaminase (5-Fluorocytosine)
   5-Fluorocytosine + H2O + H+ → 5-Fluorouracil + Ammonium  (cytoplasm)
   Genes: 656913.3.96.peg

4. Nitrazepam Microbiota nitroreduction
   3 H+ + 3 NADPH + Nitrazepam, Benzalin, Neozepam ⇌ 7-Amino Nitrozepam + 2 H2O + 3 NADP+  (cytoplasm)
   Genes: 656913.3.1375.peg

5. NAD(P) transhydrogenase, periplasmatic, EC 1.6.1.1
   2 H+ [periplasm] + NADH [cytoplasm] + NADP+ [cytoplasm] → 2 H+ [cytoplasm] + NAD+ [cytoplasm] + NADPH [cytoplasm]

Genes: 656913.3.1375.peg, 656913.3.96.peg